Biosynthesis of nucleotide sugars - Pediococcus damnosus
KEGG pathway pdm01250
Organism: Pediococcus damnosus (Prokaryotes > Bacteria > Bacilli > Pediococcus)
Derived from the reference map by orthology, which does not show that the pathway is active here.
Only part of this genome's gene assignments is listed here.
Class: Pathway map

UDP-MurNAc biosynthesis, Fru-6P => UDP-MurNAc (module M00995, complete in this genome)
1) D-Fructose 6-phosphate => D-Glucosamine 6-phosphate. Reaction R00768.
2) D-Glucosamine 6-phosphate => alpha-D-Glucosamine 1-phosphate. Reaction R02060.
3) alpha-D-Glucosamine 1-phosphate => N-Acetyl-alpha-D-glucosamine 1-phosphate. Acetyl-CoA + alpha-D-Glucosamine 1-phosphate <=> CoA + N-Acetyl-alpha-D-glucosamine 1-phosphate (R05332, EC 2.3.1.157). Catalysed by bifunctional UDP-N-acetylglucosamine pyrophosphorylase / glucosamine-1-phosphate N-acetyltransferase: ADU72_0794.
4) N-Acetyl-alpha-D-glucosamine 1-phosphate => UDP-N-acetyl-alpha-D-glucosamine. UTP + N-Acetyl-alpha-D-glucosamine 1-phosphate <=> Diphosphate + UDP-N-acetyl-alpha-D-glucosamine (R00416, EC 2.7.7.23). Catalysed by bifunctional UDP-N-acetylglucosamine pyrophosphorylase / glucosamine-1-phosphate N-acetyltransferase: ADU72_0794.
5) UDP-N-acetyl-alpha-D-glucosamine => UDP-N-acetyl-3-(1-carboxyvinyl)-D-glucosamine. Phosphoenolpyruvate + UDP-N-acetyl-alpha-D-glucosamine <=> UDP-N-acetyl-3-(1-carboxyvinyl)-D-glucosamine + Orthophosphate (R00660, EC 2.5.1.7). Catalysed by UDP-N-acetylglucosamine 1-carboxyvinyltransferase: ADU72_1743.
6) UDP-N-acetyl-3-(1-carboxyvinyl)-D-glucosamine => UDP-N-acetylmuramate. Reaction R03191 or R03192.

Further reactions
- dTDP-4-oxo-6-deoxy-D-glucose <=> dTDP-4-dehydro-beta-L-rhamnose (R06514, EC 5.1.3.13). Catalysed by dTDP-4-dehydrorhamnose 3,5-epimerase: ADU72_1834.
- UDP-glucose <=> UDP-alpha-D-galactose (R00291, EC 5.1.3.2). Catalysed by UDP-glucose 4-epimerase: ADU72_1592.
- D-Fructose => D-Fructose 6-phosphate. ATP + D-Fructose <=> ADP + D-Fructose 6-phosphate (R00760, EC 2.7.1.4). Catalysed by fructokinase: ADU72_1341, ADU72_2044.

Modules complete in this genome
- UDP-GlcNAc biosynthesis, prokaryotes, Fru-6P => UDP-GlcNAc (M00909)
- UDP-MurNAc biosynthesis, Fru-6P => UDP-MurNAc (M00995)
